Lysine biosynthesis in Enterococcus faecium DO
Subsystem of Path2Models BMID000000142785, a genome-scale metabolic model of Enterococcus faecium DO. It holds 14 reactions and 20 genes.
The model assigns no subsystems; reactions are grouped by the KEGG pathway of their KEGG reaction, so a group may be only a fragment of its pathway. Arrows are two-way because the pipeline did not curate directions.

- ATP + L-aspartate(1-) <=> 4-phosphonato-L-aspartic acid(2-) + ADP in the intracellular. ATP:L-aspartate 4-phosphotransferase (EC 2.7.2.4), encoded by HMPREF0351_10482 or MetaCyc_GAK_549_MONOMER.
- H(+) + 4-phosphonato-L-aspartic acid(2-) + NADPH <=> L-aspartate 4-semialdehyde + NADP(+) + phosphate in the intracellular. L-Aspartate-4-semialdehyde:NADP+ oxidoreductase (phosphorylating) (EC 1.2.1.11), encoded by HMPREF0351_10481 or MetaCyc_GAK_548_MONOMER.
- pyruvate + L-aspartate 4-semialdehyde <=> H(+) + H2O + (4S)-4-hydroxy-2,3,4,5-tetrahydro-(2S)-dipicolinate in the intracellular. L-aspartate-4-semialdehyde hydro-lyase [adding pyruvate and cyclizing; (2S,4S)-4-hydroxy-2,3,4,5-tetrahydrodipicolinate-forming] (EC 4.3.3.-, 4.3.3.7), encoded by HMPREF0351_10478 or MetaCyc_GAK_545_MONOMER.
- H(+) + L-aspartate 4-semialdehyde + NADPH <=> L-homoserine zwitterion + NADP(+) in the intracellular. L-homoserine:NADP+ oxidoreductase (EC 1.1.1.3), encoded by MetaCyc_GAK_549_MONOMER.
- H(+) + NADPH + (S)-2,3-dihydrodipicolinate <=> (S)-2,3,4,5-tetrahydrodipicolinate(2-) + NADP(+) in the intracellular. 2,3,4,5-Tetrahydrodipicolinate:NADP+ oxidoreductase (EC 1.3.1.26), encoded by HMPREF0351_10479 or MetaCyc_GAK_546_MONOMER.
- H(+) + NADH(2-) + (S)-2,3-dihydrodipicolinate <=> (S)-2,3,4,5-tetrahydrodipicolinate(2-) + NAD(+) in the intracellular. 2,3,4,5-Tetrahydrodipicolinate:NAD+ oxidoreductase (EC 1.3.1.26), encoded by HMPREF0351_10479.
- H2O + acetyl-CoA(4-) + (S)-2,3,4,5-tetrahydrodipicolinate(2-) <=> CoA + (S)-2-acetamido-6-oxopimelate(2-) in the intracellular. Acetyl-CoA:L-2,3,4,5-tetrahydrodipicolinate N2-acetyltransferase (EC 2.3.1.89), encoded by HMPREF0351_10480.
- (S)-2-acetamido-6-oxopimelate(2-) + L-glutamate <=> N-acetyl-LL-2,6-diaminopimelate(1-) + 2-oxoglutarate in the intracellular. R04467 (EC 2.6.1.-), encoded by HMPREF0351_10484.
- H(+) + H2O + (S)-2,3,4,5-tetrahydrodipicolinate(2-) <=> (S)-2-amino-6-oxopimelate in the intracellular. R04336 (EC 3.5.99.-), no gene assigned.
- H(+) + UDP-N-acetylmuramoyl-L-alanyl-D-glutamyl-6-carboxy-L-lysyl-D-alanyl-D-alanine + ADP + phosphate <=> UDP-N-acetylmuramoyl-L-alanyl-D-gamma-glutamyl-meso-2,6-diaminoheptanedioate(4-) + ATP + D-alanyl-D-alanine in the intracellular. UDP-N-acetylmuramoyl-L-alanyl-D-glutamyl-meso-2,6-diaminoheptanedioate:D-alanyl-D-alanine ligase(ADP-forming) (EC 6.3.2.10, 6.3.2.15), encoded by HMPREF0351_10179 or MetaCyc_GAK_956_MONOMER.
- H(+) + UDP-N-acetylmuramoyl-L-alanyl-D-gamma-glutamyl-meso-2,6-diaminoheptanedioate(4-) + ADP + phosphate <=> ATP + meso-2,6-diaminopimelic acid dizwitterion + UDP-N-acetylmuramoyl-L-alanyl-D-glutamate(4-) in the intracellular. UDP-N-acetylmuramoyl-L-alanyl-D-glutamate:(L)-meso-2,6-diaminoheptanedioate gamma-ligase (ADP-forming) (EC 6.3.2.13), encoded by HMPREF0351_12305 or MetaCyc_GAK_786_MONOMER.
- (2S,6S)-2,6-diaminopimelic acid dizwitterion <=> meso-2,6-diaminopimelic acid dizwitterion in the intracellular. LL-2,6-Diaminoheptanedioate 2-epimerase (EC 5.1.1.7), encoded by HMPREF0351_10477 or MetaCyc_GAK_544_MONOMER.
- H(+) + meso-2,6-diaminopimelic acid dizwitterion <=> CO(2) + L-lysinium(1+) in the intracellular. meso-2,6-diaminoheptanedioate carboxy-lyase (L-lysine-forming) (EC 4.1.1.20), encoded by HMPREF0351_10476 or MetaCyc_GAK_543_MONOMER.
- succinate(2-) + (2S,6S)-2,6-diaminopimelic acid dizwitterion <=> N-(3-carboxylatopropionyl)-LL-2,6-diaminopimelate(2-) + H2O in the intracellular. N-Succinyl-LL-2,6-diaminoheptanedioate amidohydrolase (EC 3.5.1.18), encoded by HMPREF0351_12062 or MetaCyc_GAK_1950_MONOMER.